One subsystem of KBase model GCF_000024285.1, a genome-scale metabolic model of Alicyclobacillus acidocaldarius subsp. acidocaldarius DSM 446: 8 reactions and 7 genes.
The model file names no subsystems; reactions are grouped by the subsystem or pathway that their identifiers have in BiGG, VMH, KEGG or MetaCyc, so a group may be only a fragment of its pathway.

1. glycine oxidase, EC 1.4.3.19
   Glycine → 3 H+ + Iminoglycine  (cytosol)
   Genes: AACI_RS12265

2. Thiamin hydrolase, EC 3.5.99.2
   H2O + Thiamin → H+ + Toxopyrimidine + 4-Methyl-5--2-hydroxyethyl-thiazole  (cytosol)
   Genes: AACI_RS09535

3. ATP:4-amino-5-hydroxymethyl-2-methylpyrimidine 5-phosphotransferase, EC 2.7.1.49
   ATP + Toxopyrimidine ⇌ ADP + H+ + 4-Amino-5-phosphomethyl-2-methylpyrimidine  (cytosol)
   Genes: AACI_RS09540

4. ATP:4-amino-2-methyl-5-phosphomethylpyrimidine phosphotransferase, EC 2.7.4.7
   ATP + H+ + 4-Amino-5-phosphomethyl-2-methylpyrimidine ⇌ ADP + 4-Amino-2-methyl-5-diphosphomethylpyrimidine  (cytosol)
   Genes: AACI_RS09540

5. 2-methyl-4-amino-5-hydroxymethylpyrimidine-diphosphate:4-methyl-5-(2-phosphoethyl)-thiazole 2-methyl-4-aminopyridine-5-methenyltransferase, EC 2.5.1.3
   4-Methyl-5--2-phosphoethyl-thiazole + 4-Amino-2-methyl-5-diphosphomethylpyrimidine ⇌ PPi + Thiamine phosphate  (cytosol)
   Genes: AACI_RS09550

6. ATP:thiamin-phosphate phosphotransferase, EC 2.7.4.16
   ATP + H+ + Thiamine phosphate ⇌ ADP + TPP  (cytosol)
   Genes: AACI_RS01945

7. ATP:4-methyl-5-(2-hydroxyethyl)-thiazole 2-phosphotransferase, EC 2.7.1.50
   ATP + 4-Methyl-5--2-hydroxyethyl-thiazole ⇌ ADP + H+ + 4-Methyl-5--2-phosphoethyl-thiazole  (cytosol)
   Genes: AACI_RS09545

8. 1-Deoxy-D-xylulose-5-phosphate pyruvate-lyase (carboxylating), EC 2.2.1.7
   Pyruvate + H+ + Glyceraldehyde3-phosphate → CO2 + 1-deoxy-D-xylulose5-phosphate  (cytosol)
   Genes: AACI_RS12090

Subsystem: Thiamine metabolism